Path2Models BMID000000141881: Ethylbenzene degradation
Organism: Brucella abortus biovar 1 (strain 9-941)
1 reaction and 1 gene.
The model assigns no subsystems; reactions are grouped by the KEGG pathway of their KEGG reaction, so a group may be only a fragment of its pathway. Arrows are two-way because the pipeline did not curate directions.

1. R05440 (MNXR16109_i), EC 1.14.12.-
   H(+) + NADH(2-) + ethylbenzene + dioxygen <=> cis-1,2-dihydro-3-ethylcatechol + NAD(+)  (intracellular)
   Genes: BruAb2_0502